Glycerophospholipid metabolism in Kurthia senegalensis
Subsystem of 1033740.3 (emmamglass/ProbioticsAndWomensHealth), a genome-scale metabolic model of Kurthia senegalensis. It holds 14 reactions and 24 genes.
The model file names no subsystems; reactions are grouped by the subsystem or pathway that their identifiers have in BiGG, VMH, KEGG or MetaCyc, so a group may be only a fragment of its pathway.
Identifiers like fsi:Flexsi_0525 are KEGG genes, often of other species, which seem to stand in for this genome's matching genes.

1. Phosphatidylcholine phosphatidohydrolase, EC 3.1.4.4
   Lecithin + H2O <-> Choline + H+ + 1,2-diacyl-sn-glycerol 3-phosphate  (cytosol)
   Genes: fsi:Flexsi_0525 or mah:MEALZ_1687 or brc:BCCGELA001_19185

2. Phosphatidylethanolamine phosphatidohydrolase, EC 3.1.4.4
   Phosphatidylethanolamine + H2O <-> 1,2-diacyl-sn-glycerol 3-phosphate + H+ + Aminoethanol  (cytosol)
   Genes: fsi:Flexsi_0525 or mah:MEALZ_1687 or brc:BCCGELA001_19185

3. CTP:phosphatidate cytidyltransferase, EC 2.7.7.41
   CTP + 1,2-diacyl-sn-glycerol 3-phosphate <-> PPi + CDP-diacylglycerol  (cytosol)
   Genes: kzo:NCTC404_00023

4. CDPdiacylglycerol:sn-glycerol-3-phosphate 3-phosphatidyltransferase, EC 2.7.8.5
   Glycerol-3-phosphate + CDP-diacylglycerol <-> CMP + H+ + Phosphatidylglycerophosphate  (cytosol)
   Genes: rst:ATY39_03315

5. Phosphatidylglycerophosphate phosphohydrolase, EC 3.1.3.27
   Phosphatidylglycerophosphate + H2O <-> Phosphate + Phosphatidylglycerol  (cytosol)
   Genes: bpu:BPUM_2891

6. cardiolipin synthase, EC 2.7.8.-
   2 Phosphatidylglycerol <-> Cardiolipin + Glycerol  (cytosol)
   Genes: paih:ASL14_14375 or xph:XppCFBP6546_13635 or siv:SSIL_0403 or lrh:LGG_01274 or rst:ATY39_12655

7. Phsophatidyl-L-serine carboxy-lyase, EC 4.1.1.65
   H+ + ps_BS <-> CO2 + Phosphatidylethanolamine  (cytosol)
   Genes: lwl:FHG68_12300 or laj:A0128_11655 or lbj:LBJ_1632 or lyg:C1N55_12595

8. Glycerophosphodiester phosphodiesterase (Glycerophosphoethanolamine), EC 3.1.4.2, 3.1.4.46
   Glycerophosphoethanolamine + H2O -> H+ + Glycerol-3-phosphate + Aminoethanol  (cytosol)
   Genes: esg:EsVE80_25870 or kur:ASO14_2250 or kzo:NCTC404_02398

9. CTP:sn-glycerol-3-phosphate cytidylyltransferase, EC 2.7.7.39
   CTP + Glycerol-3-phosphate <-> CDPglycerol + PPi  (cytosol)
   Genes: lkf:DNL43_00630 or rst:ATY39_17040

10. 1.1.1.8-RXN, EC 1.1.1.94
   NAD + Glycerol-3-phosphate <-> NADH + H+ + Glycerone-phosphate  (cytosol)
   Genes: kur:ASO14_1989

11. Glycerol-3-Phosphate Dehydrogenase (Nad(P)+)-(Nadp), EC 1.1.1.94
   NADP + Glycerol-3-phosphate <-> NADPH + H+ + Glycerone-phosphate  (cytosol)
   Genes: kur:ASO14_1989

12. RXN-6841, EC 1.1.5.3, 1.1.99.5
   FAD + Glycerol-3-phosphate <-> Glycerone-phosphate + FADH2  (cytosol)
   Genes: lfu:HR49_03515 or rst:ATY39_03415

13. Geranylgeranyl Diphosphate:Sn-Glyceryl Phosphate Geranylgeranyltransferase, EC 2.5.1.41
   Geranylgeranyl diphosphate + Glycerol-3-phosphate -> sn-3-O-(Geranylgeranyl)glycerol 1-phosphate + PPi + H+  (cytosol)
   Genes: mem:Memar_0769

14. Sn-Glycero-3-Phosphocholine Glycerophosphohydrolase, EC 3.1.4.2, 3.1.4.46
   Glycerophosphocholine + H2O -> H+ + Glycerol-3-phosphate + Choline  (cytosol)
   Genes: esg:EsVE80_25870 or kur:ASO14_2250 or kzo:NCTC404_02398